One carbon pool by folate in Mycoplasma gallisepticum CA06_2006.052-5-2P
Subsystem of Path2Models BMID000000142576, a genome-scale metabolic model of Mycoplasma gallisepticum CA06_2006.052-5-2P. It holds 9 reactions and 5 genes.
The model assigns no subsystems; reactions are grouped by the KEGG pathway of their KEGG reaction, so a group may be only a fragment of its pathway. Arrows are two-way because the pipeline did not curate directions.

- (6R)-5,10-methylenetetrahydrofolate + dUMP <=> dTMP + dihydrofolate(2-) in the intracellular. 5,10-Methylenetetrahydrofolate:dUMP C-methyltransferase (EC 2.1.1.45), encoded by HFMG06CAA_0343.
- (6R)-5,10-methylenetetrahydrofolate + H2O + glycine <=> L-serine + (6S)-5,6,7,8-tetrahydrofolate in the intracellular. 5,10-Methylenetetrahydrofolate:glycine hydroxymethyltransferase (EC 2.1.2.1), encoded by HFMG06CAA_2170.
- (6S)-5,6,7,8-tetrahydrofolate + N-formylmethionyl-tRNA(fMet) <=> 10-formyltetrahydrofolate(2-) + Met-tRNA(Met) in the intracellular. 10-Formyltetrahydrofolate:L-methionyl-tRNA N-formyltransferase (EC 2.1.2.9), encoded by HFMG06CAA_0957.
- H2O + (6R)-5,10-methenyltetrahydrofolate <=> H(+) + 10-formyltetrahydrofolate(2-) in the intracellular. 5,10-Methenyltetrahydrofolate 5-hydrolase (decyclizing) (EC 3.5.4.9, 6.3.4.3), encoded by HFMG06CAA_5583.
- D-alanine zwitterion + (6R)-5,10-methylenetetrahydrofolate + H2O <=> 2-methylserine zwitterion + (6S)-5,6,7,8-tetrahydrofolate in the intracellular. 5,10-Methylenetetrahydrofolate:D-alanine 2-hydroxymethyltransferase (EC 2.1.2.7), encoded by HFMG06CAA_2170.
- NH4(+) + dihydrolipoylprotein + (6R)-5,10-methylenetetrahydrofolate <=> (6S)-5,6,7,8-tetrahydrofolate + S(8)-aminomethyldihydrolipoylprotein in the intracellular. S-aminomethyldihydrolipoylprotein:(6S)-tetrahydrofolate aminomethyltransferase (ammonia-forming) (EC 2.1.2.10), encoded by HFMG06CAA_2170.
- (6R)-5,10-methylenetetrahydrofolate + NADP(+) <=> (6R)-5,10-methenyltetrahydrofolate + NADPH in the intracellular. 5,10-methylenetetrahydrofolate:NADP+ oxidoreductase (EC 1.5.1.5), encoded by HFMG06CAA_5583.
- H(+) + ATP + 5-Formyltetrahydrofolate <=> H(+) + (6R)-5,10-methenyltetrahydrofolate + ADP + phosphate in the intracellular. 5-Formyltetrahydrofolate cyclo-ligase (ADP-forming) (EC 6.3.3.2), encoded by HFMG06CAA_3007.
- (6R)-5,10-methylenetetrahydrofolate + NAD(+) <=> NADH(2-) + (6R)-5,10-methenyltetrahydrofolate in the intracellular. 5,10-methylenetetrahydrofolate:NAD+ oxidoreductase (EC 1.5.1.15, 1.5.1.5), encoded by HFMG06CAA_5583.